PS_utrecht_gapfilled_RCH2-N-Acetyl-D-glucosamine (NJPBioInfoProjects/bf768_final_project_psimiae_database): Alternate Carbon Metabolism
Organism: an organism or community that the file does not name
3 reactions.
The model file names no subsystems; reactions are grouped by the subsystem or pathway that their identifiers have in BiGG, VMH, KEGG or MetaCyc, so a group may be only a fragment of its pathway.

- 2 H+ + UMP + N-Acetyl-D-glucosamine1-phosphate → UDP-N-acetylglucosamine + H2O in the cytosol. UDP-N-acetyl-D-glucosamine pyrophosphohydrolase (periplasm) (EC 3.6.1.45), no gene assigned. MetaNetX MNXR138894.
- H2O + Glycerone-phosphate → Glycerone + Phosphate in the cytosol. Glycerone phosphate phosphohydrolase (alkaline optimum) (EC 3.1.3.1, 3.1.3.2), no gene assigned. Rhea 51731, 51729; KEGG R01010; MetaNetX MNXR95764.
- D-Fructose → D-Glucose in the cytosol. D-glucose aldose-ketose-isomerase (EC 5.3.1.5), no gene assigned. KEGG R00307; MetaNetX MNXR138924.